566551.12 (emmamglass/ProbioticsAndWomensHealth): Biosynthesis of type II polyketide products
Organism: Cedecea davisae DSM 4568
3 reactions and 3 genes.
The model file names no subsystems; reactions are grouped by the subsystem or pathway that their identifiers have in BiGG, VMH, KEGG or MetaCyc, so a group may be only a fragment of its pathway.
Identifiers like sdv:BN159_2506 are KEGG genes, often of other species, which seem to stand in for this genome's matching genes.

reaction | equation | compartment | EC | gene rule | PMID
R09354 | Plicamycin -> 4'-keto-mithramycin + 2 H+ | cytosol | - | ag:CAK50787 | -
rxn04527 | (S)-DNPA + 2 H+ <-> 5-Deoxodihydrokalafungin | cytosol | - | sdv:BN159_2506 | -
rxn04526 | (13S)-13-Dihydrodaunorubicin -> Daunomycin + 2 H+ | cytosol | - | ag:AAD04717 | -